Pathway: Methane metabolism - Cellvibrio sp. KY-GH-1
KEGG pathway ceg00680
Organism: Cellvibrio sp. KY-GH-1 (Prokaryotes > Bacteria > other Gammaproteobacteria > Cellvibrio)
Projected from a reference pathway through KEGG orthologs, so not all of it need apply to this organism.
Class: Metabolism > Energy metabolism

[Serine biosynthesis, glycerate-3P => serine (module M00020, complete in this genome)]
Step 1: 3-Phospho-D-glycerate => 3-Phosphonooxypyruvate. 3-Phospho-D-glycerate + NAD+ <=> 3-Phosphonooxypyruvate + NADH + H+ (R01513, EC 1.1.1.95). Catalysed by D-3-phosphoglycerate dehydrogenase / 2-oxoglutarate reductase: D0C16_00190, D0C16_15180.
Step 2: 3-Phosphonooxypyruvate => O-Phospho-L-serine. O-Phospho-L-serine + 2-Oxoglutarate <=> 3-Phosphonooxypyruvate + L-Glutamate (R04173, EC 2.6.1.52). Catalysed by phosphoserine aminotransferase: D0C16_00185.
Step 3: O-Phospho-L-serine => L-Serine. O-Phospho-L-serine + H2O <=> L-Serine + Orthophosphate (R00582, EC 3.1.3.3). Catalysed by phosphoserine phosphatase: serB (D0C16_21570); phosphoserine / homoserine phosphotransferase: thrH (D0C16_03875).

[Formaldehyde assimilation, xylulose monophosphate pathway (module M00344, partly present)]
Step 1: Formaldehyde => Glycerone. Reaction R01440. No gene is listed for this step.
Step 2: Glycerone => Glycerone phosphate. Reaction R01011. No gene is listed for this step.
Step 3: Glycerone phosphate <=> D-Fructose 1,6-bisphosphate. D-Fructose 1,6-bisphosphate <=> Glycerone phosphate + D-Glyceraldehyde 3-phosphate (R01068, EC 4.1.2.13). Catalysed by fructose-bisphosphate aldolase, class II: D0C16_18490.
Step 4: D-Fructose 1,6-bisphosphate => D-Fructose 6-phosphate. D-Fructose 1,6-bisphosphate + H2O <=> D-Fructose 6-phosphate + Orthophosphate (R00762, EC 3.1.3.11). Catalysed by fructose-1,6-bisphosphatase I: D0C16_18485.

[Further reactions]
- Glycine => L-Serine. 5,10-Methylenetetrahydrofolate + Glycine + H2O <=> Tetrahydrofolate + L-Serine (R00945, EC 2.1.2.1). Catalysed by glycine hydroxymethyltransferase: D0C16_09480.
- 2-Phospho-D-glycerate <=> Phosphoenolpyruvate. 2-Phospho-D-glycerate <=> Phosphoenolpyruvate + H2O (R00658, EC 4.2.1.11). Catalysed by enolase 1/2/3: D0C16_07060.
- Phosphoenolpyruvate => Oxaloacetate. Orthophosphate + Oxaloacetate <=> H2O + Phosphoenolpyruvate + CO2 (R00345, EC 4.1.1.31). Catalysed by phosphoenolpyruvate carboxylase: D0C16_21645.
- Oxaloacetate => (S)-Malate. (S)-Malate + NAD+ <=> Oxaloacetate + NADH + H+ (R00342, EC 1.1.1.37). Catalysed by malate dehydrogenase: D0C16_04215.
- Acetate <=> Acetyl-CoA. ATP + Acetate + CoA <=> AMP + Diphosphate + Acetyl-CoA (R00235, EC 6.2.1.1). Catalysed by acetyl-CoA synthetase: acs (D0C16_21435).
- (2R)-3-Sulfolactate => 3-Sulfopyruvate. (2R)-3-Sulfolactate + NAD+ <=> 3-Sulfopyruvate + NADH + H+ (R07136, EC 1.1.1.37). Catalysed by malate dehydrogenase: D0C16_04215.
- L-Serine => 5,10-Methylenetetrahydromethanopterin. L-Serine + 5,6,7,8-Tetrahydromethanopterin <=> 5,10-Methylenetetrahydromethanopterin + Glycine + H2O (R09099, EC 2.1.2.1). Catalysed by glycine hydroxymethyltransferase: D0C16_09480.
- 2-Phospho-D-glycerate <=> 3-Phospho-D-glycerate (R01518, EC 5.4.2.12). Catalysed by 2,3-bisphosphoglycerate-independent phosphoglycerate mutase: D0C16_17980.
- S-(Hydroxymethyl)glutathione => S-Formylglutathione. S-(Hydroxymethyl)glutathione + NAD+ <=> S-Formylglutathione + NADH + H+ (R06983, EC 1.1.1.284). Catalysed by S-(hydroxymethyl)glutathione dehydrogenase / alcohol dehydrogenase: D0C16_15335.
- S-Formylglutathione => Formate. S-Formylglutathione + H2O <=> Formate + Glutathione (R00527, EC 3.1.2.12). Catalysed by S-formylglutathione hydrolase: fghA (D0C16_15340).

[Modules complete in this genome]
- Serine biosynthesis, glycerate-3P => serine (M00020)
